Nicotinate and nicotinamide metabolism in Lactobacillus acidophilus NCFM
Subsystem of KBase model GCF_000011985.1, a genome-scale metabolic model of Lactobacillus acidophilus NCFM. It holds 8 reactions and 5 genes.
The model file names no subsystems; reactions are grouped by the subsystem or pathway that their identifiers have in BiGG, VMH, KEGG or MetaCyc, so a group may be only a fragment of its pathway.

1. Nicotinamide amidohydrolase (rxn00938_c0), EC 3.5.1.19, 3.5.1.4
   H2O + Nicotinamide -> NH3 + Niacin  (cytosol)
   Genes: LBA1422

2. Nicotinate D-ribonucleotide:diphosphate phosphoribosyltransferase (rxn01265_c0), EC 2.4.2.11
   PPi + Nicotinate ribonucleotide <-> PRPP + Niacin  (cytosol)
   Genes: LBA0521

3. Nicotinate-nucleotide:pyrophosphate phosphoribosyltransferase (carboxylating) (rxn02402_c0), EC 2.4.2.19
   H+ + PRPP + Quinolinate -> CO2 + PPi + Nicotinate ribonucleotide  (cytosol)

4. ATP:nicotinamide-nucleotide adenylyltransferase (rxn02155_c0), EC 2.7.7.1, 2.7.7.18
   ATP + Nicotinate ribonucleotide <-> PPi + Deamido-NAD  (cytosol)
   Genes: LBA1530

5. deamido-NAD+:ammonia ligase (AMP-forming) (rxn00138_c0), EC 6.3.1.5, 6.3.5.1
   ATP + NH3 + Deamido-NAD -> NAD + PPi + AMP + 2 H+  (cytosol)
   Genes: LBA0522

6. ATP:NAD+ 2'-phosphotransferase (rxn00077_c0), EC 2.7.1.23
   ATP + NAD <-> NADP + ADP + H+  (cytosol)
   Genes: LBA0647

7. L-aspartate:NAD+ oxidoreductase (deaminating) (rxn05119_c0), EC 1.4.1.21
   NAD + L-Aspartate -> NADH + 2 H+ + Iminoaspartate  (cytosol)

8. glycerone phosphate:iminosuccinate alkyltransferase (cyclizing) (rxn02988_c0), EC 2.5.1.72
   Glycerone-phosphate + Iminoaspartate -> 2 H2O + Phosphate + Quinolinate  (cytosol)

Genes: LBA1422, LBA1530, LBA0521, LBA0647, LBA0522